Cardiolipin Biosynthesis CL(13:0/a-13:0/i-17:0/i-18:0) (SMP0270770)

Organism: Mus musculus
Category: Metabolite Pathway / Metabolic

Description:
Cardiolipin (CL) is an important component of the inner mitochondrial membrane where it constitutes about 20% of the total lipid composition. It is essential for the optimal function of numerous enzymes that are involved in mitochondrial energy metabolism (Wikipedia). Cardiolipin biosynthesis occurs mainly in the mitochondria, but there also exists an alternative synthesis route for CDP-diacylglycerol that takes place in the endoplasmic reticulum. This second route may supplement this pathway. All membrane-localized enzymes are coloured dark green in the image. First, dihydroxyacetone phosphate (or glycerone phosphate) from glycolysis is used by the cytosolic enzyme glycerol-3-phosphate dehydrogenase [NAD(+)] to synthesize sn-glycerol 3-phosphate. Second, the mitochondrial outer membrane enzyme glycerol-3-phosphate acyltransferase esterifies an acyl-group to the sn-1 position of sn-glycerol 3-phosphate to form 1-acyl-sn-glycerol 3-phosphate (lysophosphatidic acid or LPA). Third, the enzyme 1-acyl-sn-glycerol-3-phosphate acyltransferase converts LPA into phosphatidic acid (PA or 1,2-diacyl-sn-glycerol 3-phosphate) by esterifying an acyl-group to the sn-2 position of the glycerol backbone. PA is then transferred to the inner mitochondrial membrane to continue cardiolipin synthesis. Fourth, magnesium-dependent phosphatidate cytidylyltransferase catalyzes the conversion of PA into CDP-diacylglycerol. Fifth, CDP-diacylglycerol--glycerol-3-phosphate 3-phosphatidyltransferase synthesizes phosphatidylglycerophosphate (PGP). Sixth, phosphatidylglycerophosphatase and protein-tyrosine phosphatase dephosphorylates PGP to form phosphatidylglycerol (PG). Last, cardiolipin synthase catalyzes the synthesis of cardiolipin by transferring a phosphatidyl group from a second CDP-diacylglycerol to PG. It requires a divalent metal cation cofactor.

References:
PMID 3027100, PMID 3755721, PMID 3015943, PMID 1721057, PMID 16682971, PMID 16141072